Reactions with no subsystem in an organism or community that the file does not name
Subsystem of Ecoli2011-iJO1366 (ankueken/network_reduction_by_balanced_complexes), a genome-scale metabolic model of an organism or community that the file does not name. It holds 8 reactions.

1. Ec_biomass_iJO1366_core_53p95M
   0.000223 10-Formyltetrahydrofolate [cytosol] + 2.6e-05 [2Fe-2S] iron-sulfur cluster [cytosol] + 0.000223 2-Octaprenyl-6-hydroxyphenol [cytosol] + 0.00026 [4Fe-4S] iron-sulfur cluster [cytosol] + 0.513689 ala-L [cytosol] + 0.000223 S-Adenosyl-L-methionine [cytosol] + 0.295792 arg-L [cytosol] + 0.241055 asn-L [cytosol] + 0.241055 asp-L [cytosol] + 54.1248 ATP C10H12N5O13P3 [cytosol] + 0.000122 Bis-molybdopterin guanine dinucleotide [cytosol] + 2e-06 Biotin [cytosol] + 0.005205 Calcium [cytosol] + 0.005205 Chloride [cytosol] + 0.000576 CoA [cytosol] + 2.5e-05 Co2+ [cytosol] + 0.133508 CTP C9H12N3O14P3 [cytosol] + 0.000709 Copper [cytosol] + 0.09158 cys-L [cytosol] + 0.026166 DATP C10H12N5O12P3 [cytosol] + 0.027017 DCTP C9H12N3O13P3 [cytosol] + 0.027017 DGTP C10H12N5O13P3 [cytosol] + 0.026166 DTTP C10H13N2O14P3 [cytosol] + 0.000223 FAD [cytosol] + 0.006715 Fe2+ [cytosol] + 0.007808 Iron (Fe3+) [cytosol] + 0.26316 gln-L [cytosol] + 0.26316 glu-L [cytosol] + 0.612638 Glycine [cytosol] + 0.215096 GTP C10H12N5O14P3 [cytosol] + 48.6015 H2O [cytosol] + 0.094738 his-L [cytosol] + 0.290529 ile-L [cytosol] + 0.195193 Potassium [cytosol] + 0.450531 leu-L [cytosol] + 0.343161 lys-L [cytosol] + 0.153686 met-L [cytosol] + 0.008675 Magnesium [cytosol] + 0.000223 5,10-Methylenetetrahydrofolate [cytosol] + 0.000691 Manganese [cytosol] + 7e-06 Molybdate [cytosol] + 0.001831 NAD+ [cytosol] + 0.000447 NADP+ [cytosol] + 0.013013 Ammonium [cytosol] + 0.000323 Nickel [cytosol] + 0.017868 Phosphatidylethanolamine (dihexadecanoyl, n-C16:0) [cytosol] + 0.054154 Phosphatidylethanolamine (dihexadec-9enoyl, n-C16:1) [cytosol] + 0.185265 phe-L [cytosol] + 0.000223 Protoheme C34H30FeN4O4 [cytosol] + 0.221055 pro-L [cytosol] + 0.000223 Pyridoxal 5'-phosphate [cytosol] + 0.000223 Riboflavin C17H20N4O6 [cytosol] + 0.215792 ser-L [cytosol] + 0.000223 Siroheme C42H36FeN4O16 [cytosol] + 0.004338 Sulfate [cytosol] + 0.000223 5,6,7,8-Tetrahydrofolate [cytosol] + 0.000223 Thiamine diphosphate [cytosol] + 0.253687 thr-L [cytosol] + 0.056843 trp-L [cytosol] + 0.137896 tyr-L [cytosol] + 5.5e-05 Undecaprenyl diphosphate [cytosol] + 0.144104 UTP C9H11N2O15P3 [cytosol] + 0.423162 val-L [cytosol] + 0.000341 Zinc [cytosol] + 0.019456 KDO(2)-lipid IV(A) [extracellular space] + 0.013894 Two disacharide linked murein units, pentapeptide crosslinked tetrapeptide (A2pm->D-ala) (middle of chain) [periplasm] + 0.045946 Phosphatidylethanolamine (dihexadecanoyl, n-C16:0) [periplasm] + 0.02106 Phosphatidylethanolamine (dihexadec-9enoyl, n-C16:1) [periplasm] -> 53.95 ADP C10H12N5O10P2 [cytosol] + 53.95 H+ [cytosol] + 53.9457 Phosphate [cytosol] + 0.773903 Diphosphate [cytosol]

2. Glutaredoxin reductase, EC 1.8.4.2
   Glutaredoxin (oxidized) + 2 Reduced glutathione -> Glutaredoxin (reduced) + Oxidized glutathione  (cytosol)

3. L-LACD2
   lac-L + Ubiquinone-8 -> Pyruvate + Ubiquinol-8  (cytosol)

4. L-LACD3
   lac-L + Menaquinone 8 -> Menaquinol 8 + Pyruvate  (cytosol)

5. Ec_biomass_iJO1366_WT_53p95M
   0.000223 10-Formyltetrahydrofolate [cytosol] + 0.000223 2-Demethylmenaquinol 8 [cytosol] + 2.5e-05 [2Fe-2S] iron-sulfur cluster [cytosol] + 0.000248 [4Fe-4S] iron-sulfur cluster [cytosol] + 0.000223 5-Methyltetrahydrofolate [cytosol] + 0.000279 Acetyl-CoA [cytosol] + 0.000223 Adenosylcobalamin [cytosol] + 0.499149 ala-L [cytosol] + 0.000223 S-Adenosyl-L-methionine [cytosol] + 0.28742 arg-L [cytosol] + 0.234232 asn-L [cytosol] + 0.234232 asp-L [cytosol] + 54.12 ATP C10H12N5O13P3 [cytosol] + 0.000116 Bis-molybdopterin guanine dinucleotide [cytosol] + 2e-06 Biotin [cytosol] + 0.004952 Calcium [cytosol] + 0.000223 Chorismate [cytosol] + 0.004952 Chloride [cytosol] + 0.000168 CoA [cytosol] + 2.4e-05 Co2+ [cytosol] + 0.129799 CTP C9H12N3O14P3 [cytosol] + 0.000674 Copper [cytosol] + 0.088988 cys-L [cytosol] + 0.024805 DATP C10H12N5O12P3 [cytosol] + 0.025612 DCTP C9H12N3O13P3 [cytosol] + 0.025612 DGTP C10H12N5O13P3 [cytosol] + 0.024805 DTTP C10H13N2O14P3 [cytosol] + 0.000223 Enterochelin [cytosol] + 0.000223 FAD [cytosol] + 0.006388 Fe2+ [cytosol] + 0.007428 Iron (Fe3+) [cytosol] + 0.255712 gln-L [cytosol] + 0.255712 glu-L [cytosol] + 0.595297 Glycine [cytosol] + 0.154187 Glycogen C6H10O5 [cytosol] + 0.000223 Reduced glutathione [cytosol] + 0.209121 GTP C10H12N5O14P3 [cytosol] + 48.7529 H2O [cytosol] + 0.000223 Heme O C49H56FeN4O5 [cytosol] + 0.092056 his-L [cytosol] + 0.282306 ile-L [cytosol] + 0.18569 Potassium [cytosol] + 0.437778 leu-L [cytosol] + 3e-06 Lipoate (protein bound) [cytosol] + 0.333448 lys-L [cytosol] + 3.1e-05 Malonyl CoA C24H33N7O19P3S [cytosol] + 0.149336 met-L [cytosol] + 0.008253 Magnesium [cytosol] + 0.000223 5,10-Methylenetetrahydrofolate [cytosol] + 0.000658 Manganese [cytosol] + 7e-06 Molybdate [cytosol] + 7e-06 Molybdopterin cytosine dinucleotide [cytosol] + 7e-06 Molybdopterin guanine dinucleotide [cytosol] + 0.000223 Menaquinol 8 [cytosol] + 0.001787 NAD+ [cytosol] + 4.5e-05 NADH [cytosol] + 0.000112 NADP+ [cytosol] + 0.000335 NADPH [cytosol] + 0.012379 Ammonium [cytosol] + 0.000307 Nickel [cytosol] + 0.012366 Phosphatidylethanolamine (dihexadecanoyl, n-C16:0) [cytosol] + 0.009618 Phosphatidylethanolamine (dihexadec-9enoyl, n-C16:1) [cytosol] + 0.004957 Phosphatidylethanolamine (dioctadec-11-enoyl, n-C18:1) [cytosol] + 0.005707 Phosphatidylglycerol (dihexadecanoyl, n-C16:0) [cytosol] + 0.004439 Phosphatidylglycerol (dihexadec-9-enoyl, n-C16:1) [cytosol] + 0.002288 Phosphatidylglycerol (dioctadec-11-enoyl, n-C18:1) [cytosol] + 0.180021 phe-L [cytosol] + 0.000223 Protoheme C34H30FeN4O4 [cytosol] + 0.214798 pro-L [cytosol] + 0.03327 Putrescine [cytosol] + 0.000223 Pyridoxal 5'-phosphate [cytosol] + 0.000223 Ubiquinol-8 [cytosol] + 0.000223 Riboflavin C17H20N4O6 [cytosol] + 0.209684 ser-L [cytosol] + 0.000223 Siroheme C42H36FeN4O16 [cytosol] + 0.004126 Sulfate [cytosol] + 0.006744 Spermidine [cytosol] + 9.8e-05 Succinyl-CoA [cytosol] + 0.000223 5,6,7,8-Tetrahydrofolate [cytosol] + 0.000223 Thiamine diphosphate [cytosol] + 0.246506 thr-L [cytosol] + 0.055234 trp-L [cytosol] + 0.133993 tyr-L [cytosol] + 5.5e-05 Undecaprenyl diphosphate [cytosol] + 0.140101 UTP C9H11N2O15P3 [cytosol] + 0.411184 val-L [cytosol] + 0.000324 Zinc [cytosol] + 0.008151 Core oligosaccharide lipid A [extracellular space] + 0.002944 Cardiolipin (tetrahexadecanoyl, n-C16:0) [periplasm] + 0.00229 Cardiolipin (tetrahexadec-9-enoyl, n-C16:1) [periplasm] + 0.00118 Cardiolipin (tetraoctadec-11-enoyl, n-C18:1) [periplasm] + 0.001345 Two linked disacharide tripeptide murein units (uncrosslinked, middle of chain) [periplasm] + 0.000605 Two disacharide linked murein units, tripeptide crosslinked tetrapeptide (A2pm->D-ala) (middle of chain) [periplasm] + 0.005381 Two linked disacharide tetrapeptide murein units (uncrosslinked, middle of chain) [periplasm] + 0.005448 Two disacharide linked murein units, tetrapeptide corsslinked tetrapeptide (A2pm->D-ala) (middle of chain) [periplasm] + 0.000673 Three disacharide linked murein units (tetrapeptide crosslinked tetrapeptide (A2pm->D-ala) & tetrapeptide corsslinked tetrapeptide (A2pm->D-ala)) (middle of chain) [periplasm] + 0.031798 Phosphatidylethanolamine (dihexadecanoyl, n-C16:0) [periplasm] + 0.024732 Phosphatidylethanolamine (dihexadec-9enoyl, n-C16:1) [periplasm] + 0.012747 Phosphatidylethanolamine (dioctadec-11-enoyl, n-C18:1) [periplasm] + 0.004892 Phosphatidylglycerol (dihexadecanoyl, n-C16:0) [periplasm] + 0.003805 Phosphatidylglycerol (dihexadec-9-enoyl, n-C16:1) [periplasm] + 0.001961 Phosphatidylglycerol (dioctadec-11-enoyl, n-C18:1) [periplasm] -> 53.95 ADP C10H12N5O10P2 [cytosol] + 53.95 H+ [cytosol] + 53.9459 Phosphate [cytosol] + 0.749831 Diphosphate [cytosol]

6. MTHTHFSs+DM_MTHTHF
   H2O + (2R,4S)-2-methyl-2,4-dihydroxydihydrofuran-3-one ->  (cytosol)

7. MDDEP4pp+MLTGY4pp
   H2O + Three disacharide linked murein units (tetrapeptide crosslinked tetrapeptide (A2pm->D-ala) & tetrapeptide corsslinked tetrapeptide (A2pm->D-ala)) (middle of chain) -> N-Acetyl-D-glucosamine(anhydrous)N-Acetylmuramyl-tetrapeptide + Two disacharide linked murein units, tetrapeptide corsslinked tetrapeptide (A2pm->D-ala) (middle of chain)  (periplasm)

8. PRAMPC+PRMICI_f
   H2O + 1-(5-Phosphoribosyl)-AMP -> 5-[(5-phospho-1-deoxyribulos-1-ylamino)methylideneamino]-1-(5-phosphoribosyl)imidazole-4-carboxamide  (cytosol) Closed in the default model.